One subsystem of AGORA2 Escherichia coli P0304816 7, a genome-scale metabolic model of Escherichia coli P0304816 7, version 2.01: 6 reactions and 3 genes.

- Cyanate + H2O => Carbamate in the cytosol. carbamate hydro-lyase (EC 4.2.1.104), encoded by ECP03048167_RS01720.
- Carbamate + 2 H+ <=> CO2 + Ammonium in the cytosol. carbamate hydro-lyase (EC 4.2.1.104), encoded by ECP03048167_RS01720.
- Cyanate + H+ + Bicarbonate <=> Carbamate + CO2 in the cytosol. Cyanate C-N-lyase, encoded by ECP03048167_RS01720.
- NADH + 2 Nitric oxide + 2 O2 => H+ + NAD+ + 2 Nitrate in the cytosol. nitric oxide dioxygenase (EC 1.14.12.17), encoded by 1116183.3.2751_88.peg.
- NADPH + 2 Nitric oxide + 2 O2 => H+ + NADP+ + 2 Nitrate in the cytosol. nitric oxide dioxygenase (EC 1.14.12.17), encoded by 1116183.3.2751_88.peg.
- H2O + 2 H+ + (-)-Ureidoglycolate => CO2 + glyoxylate + 2 Ammonium in the cytosol. Ureidoglycolate hydrolase (EC 3.5.3.19), encoded by ECP03048167_RS02560.

Genes: ECP03048167_RS01720, 1116183.3.2751_88.peg, ECP03048167_RS02560

Subsystem: Nitrogen metabolism